Gut microbiome atlas model msp_0042: Amino sugar and nucleotide sugar metabolism
Organism: Coprococcus eutactus 2 (metagenomic species pangenome msp_0042)
25 reactions.
The model file names no subsystems; reactions are grouped by the subsystem or pathway that their identifiers have in BiGG, VMH, KEGG or MetaCyc, so a group may be only a fragment of its pathway.

1. Hexosaminidase (rxn00016), EC 3.2.1.52
   H2O + Chitobiose → 2 N-Acetyl-D-glucosamine  (cytosol)

2. N-Acyl-D-glucosamine 2-epimerase (rxn00897), EC 5.1.3.8
   N-Acetyl-D-glucosamine ⇌ N-Acetyl-D-mannosamine  (cytosol)

3. N-Acetylneuraminate pyruvate-lyase (pyruvate-phosphorylating) (rxn01316), EC 2.5.1.56, 4.1.3.19
   H2O + Phosphoenolpyruvate + N-Acetyl-D-mannosamine → Phosphate + H+ + Neu5Ac  (cytosol)

4. CTP:N-acylneuraminate cytidylyltransferase (rxn00827), EC 2.7.7.43
   CTP + Neu5Ac → PPi + CMP-N-acetylneuraminate  (cytosol)

5. Protein-N(pai)-phosphohistidine:sugar N(pai)-phosphotransferase (rxn06883), EC 2.7.1.69
   H+ + N-Acetyl-D-glucosamine + Protein N-pros-phosphohistidine → N-Acetyl-D-glucosamine 6-phosphate + Protein histidine  (cytosol)

6. N-Acetyl-D-glucosamine-6-phosphate amidohydrolase (rxn01484), EC 3.5.1.25
   H2O + N-Acetyl-D-glucosamine 6-phosphate → Acetate + D-Glucosamine phosphate  (cytosol)

7. D-Glucosamine-6-phosphate ketol-isomerase(deaminating) (rxn00552), EC 3.5.99.6
   H2O + D-Glucosamine phosphate ⇌ NH3 + D-fructose-6-phosphate  (cytosol)

8. D-Glucosamine 1-phosphate 1,6-phosphomutase (rxn01485), EC 5.4.2.10, 5.4.2.2
   D-Glucosamine1-phosphate ⇌ D-Glucosamine phosphate  (cytosol)

9. N-Acetyl-D-glucosamine 6-phosphate 2-epimerase (rxn01506), EC 5.1.3.9
   N-Acetyl-D-glucosamine 6-phosphate ⇌ N-Acetylmannosamine 6-phosphate  (cytosol)

10. N-Acetylneuraminate 9-phosphate pyruvate-lyase (rxn03064), EC 2.5.1.56, 2.5.1.57
   H2O + Phosphoenolpyruvate + N-Acetylmannosamine 6-phosphate → Phosphate + H+ + N-Acetylneuraminate 9-phosphate  (cytosol)

11. Protein-N(pai)-phosphohistidine:sugar N(pai)-phosphotransferase (rxn14191), EC 2.7.1.69
   N-Acetylmuramate + Protein N-pros-phosphohistidine ⇌ Protein histidine + MurNAc 6-phosphate  (cytosol)

12. ATP:D-glucosamine phosphotransferase (rxn01439), EC 2.7.1.1, 2.7.1.8
   ATP + GLUM → ADP + D-Glucosamine phosphate  (cytosol)

13. ATP:D-galacturonate 1-phosphotransferase (rxn01455), EC 2.7.1.44
   ATP + D-Galacturonate → ADP + D-Galacturonate 1-phosphate  (cytosol)

14. CTP:N-acylneuraminate cytidylyltransferase (rxn02943), EC 2.7.7.43
   CTP + NeuNGc → PPi + CMP-NeuNGc  (cytosol)

15. Acetyl-CoA:D-glucosamine-1-phosphate N-acetyltransferase (rxn03638), EC 2.3.1.157, 2.3.1.4
   Acetyl-CoA + D-Glucosamine1-phosphate → CoA + H+ + N-Acetyl-D-glucosamine1-phosphate  (cytosol)

16. UTP:N-acetyl-alpha-D-glucosamine-1-phosphate uridylyltransferase (rxn00293), EC 2.7.7.23
   UTP + N-Acetyl-D-glucosamine1-phosphate ⇌ PPi + UDP-N-acetylglucosamine  (cytosol)

17. UDP-N-acetyl-D-glucosamine 2-epimerase (rxn00297), EC 5.1.3.14
   UDP-N-acetylglucosamine ⇌ UDP-N-acetyl-D-mannosamine  (cytosol)

18. rxn01953, EC 3.1.4.-, 5.1.3.14
   H2O + UDP-N-acetyl-D-mannosamine → UDP + N-Acetyl-D-mannosamine  (cytosol)

19. UDP-N-acetyl-D-mannosamine:NAD+ 1-oxidoreductase (rxn02377), EC 1.1.1.-
   H2O + 2 NAD + UDP-N-acetyl-D-mannosamine → 2 NADH + 3 H+ + UDP-N-acetyl-D-mannosaminouronate  (cytosol)

20. Phosphoenolpyruvate:UDP-N-acetyl-D-glucosamine (rxn00461), EC 2.5.1.7
   UDP-N-acetylglucosamine + Phosphoenolpyruvate ⇌ Phosphate + H+ + UDP-N-acetylglucosamine enolpyruvate  (cytosol)

21. UDP-N-acetylmuramate:NADP+ oxidoreductase (rxn02284), EC 1.1.1.158
   NADH + H+ + UDP-N-acetylglucosamine enolpyruvate → NAD + UDP-MurNAc  (cytosol)

22. UDP-N-acetylmuramate:NADP+ oxidoreductase (rxn02285), EC 1.1.1.158
   NADPH + H+ + UDP-N-acetylglucosamine enolpyruvate → NADP + UDP-MurNAc  (cytosol)

23. rxn07473, EC 1.1.1.-
   NAD + UDPglucuronate ⇌ NADH + CO2 + UDP-L-Ara4O  (cytosol)

24. rxn07474, EC 2.6.1.-
   2-Oxoglutarate + UDP-L-Ara4N → L-Glutamate + UDP-L-Ara4O  (cytosol)

25. rxn07475, EC 2.1.2.-
   10-Formyltetrahydrofolate + UDP-L-Ara4N → H+ + Tetrahydrofolate + UDP-L-Ara4FN  (cytosol)